AGORA2 Escherichia coli DEC15B: Lysine metabolism
Organism: Escherichia coli DEC15B
21 reactions and 24 genes.

1. Lysine biosynthesis AAA pathway 2/AcetylCoA to Lysine
   N2-Acetyl-L-aminoadipyl-delta-phosphate + NADPH -> N2-Acetyl-L-aminoadipate semialdehyde + NADP+ + phosphate  (cytosol)
   Genes: WP_000799956.1 or BE29_RS06280 or WP_001289165.1

2. N2-(D-1-carboxylethyl)-L-lysine:NADP+ oxidoreductase (L-lysine-forming)
   H2O + Lysopine + NADP+ <-> H+ + L-lysine + NADPH + Pyruvate  (cytosol)
   Genes: WP_001295331.1 or BE29_RS22770

3. Lysine 2,3-aminomutase (EC 5.4.3.2)
   L-lysine <-> (3S)-3,6-Diaminohexanoate  (cytosol)
   Genes: BE29_RS02110

4. lysine decarboxylase, EC 4.1.1.18
   H+ + L-lysine -> 1,5-Diaminopentane + CO2  (cytosol)
   Genes: (WP_000978649.1 or WP_001295380.1) or BE29_RS02180 or BE29_RS23700

5. Cadaverine aminotranferase
   1,5-Diaminopentane + 2-Oxoglutarate -> L-glutamate + H2O + H+ + Piperideine  (cytosol)

6. 5-aminopentanoate:2-oxoglutarate aminotransferase, EC 2.6.1.48
   5-Aminopentanoate + 2-Oxoglutarate <-> L-glutamate + 5-Oxopentanoate  (cytosol)

7. succinyldiaminopimelate transaminase, EC 2.6.1.17
   2-Oxoglutarate + N-Succinyl-LL-2,6-diaminoheptanedioate <-> L-glutamate + N-Succinyl-2-L-amino-6-oxoheptanedioate  (cytosol)
   Genes: 868207.3.3822_8.peg

8. glutarate-semialdehyde:NAD+ oxidoreductase, EC 1.2.1.20
   H2O + NAD+ + 5-Oxopentanoate <-> Glutarate + 2 H+ + NADH  (cytosol)

9. glutaryl-CoA synthetase, EC 6.2.1.6
   ATP + CoA + Glutarate -> ADP + glutaryl-CoA(5-) + phosphate  (cytosol)

10. Piperideine dehydrogenase, EC 1.5.1
   2 H2O + NAD+ + Piperideine -> 5-Aminopentanoate + H+ + NADH  (cytosol)

11. Lysine racemase
   L-lysine <-> D-lysine  (cytosol)
   Genes: BE29_RS03900 or BE29_RS11780

12. D-2,6-Diaminohexanoic acid 5,6-aminomutase
   D-lysine <-> 2,5-Diaminohexanoate  (cytosol)
   Genes: WP_000045290.1

13. 4-hydroxy-tetrahydrodipicolinate synthase
   L-Aspartate 4-semialdehyde + Pyruvate <-> 4-hydroxy-tetrahydrodipicolinate + H2O + H+  (cytosol)
   Genes: 868207.3.2822.peg

14. 4-hydroxy-tetrahydrodipicolinate reductase
   4-hydroxy-tetrahydrodipicolinate + H+ + NADH <-> H2O + NAD+ + 2,3,4,5-Tetrahydrodipicolinate  (cytosol)
   Genes: 868207.3.5141.peg

15. tetrahydrodipicolinate succinylase, EC 2.3.1.117
   H2O + Succinyl-CoA + 2,3,4,5-Tetrahydrodipicolinate -> CoA + N-Succinyl-2-L-amino-6-oxoheptanedioate  (cytosol)
   Genes: 868207.3.18.peg

16. N-acetyl-L,L-diaminopimelate deacetylase, EC 3.5.1.47
   H2O + N6-Acetyl-LL-2,6-diaminoheptanedioate <-> LL-2,6-Diaminoheptanedioate + Acetate  (cytosol)
   Genes: 868207.3.4423_17.peg

17. diaminopimelate epimerase, EC 5.1.1.7
   LL-2,6-Diaminoheptanedioate <-> meso-2,6-Diaminoheptanedioate  (cytosol)
   Genes: BE29_RS04060 or WP_001160654.1

18. diaminopimelate decarboxylase, EC 4.1.1.20
   meso-2,6-Diaminoheptanedioate + H+ -> CO2 + L-lysine  (cytosol)
   Genes: 868207.3.2532_21.peg or 868207.3.4436_22.peg

19. HMR 6975, EC 2.1.1.43
   S-Adenosyl-L-methionine + Peptidyl-L-lysine -> Protein N6-Methyl-L-Lysine + S-Adenosyl-L-homocysteine  (cytosol)
   Genes: BE29_RS12290

20. S-Adenosyl-L-Methionine:Cytochrome-C-L-Lysine N6-Methyltransferase, EC 2.1.1.43
   Protein N6-Methyl-L-Lysine + S-Adenosyl-L-methionine -> Protein N6,N6-dimethyl-L-lysine + S-Adenosyl-L-homocysteine  (cytosol)
   Genes: BE29_RS12290

21. succinyl-diaminopimelate desuccinylase, EC 3.5.1.18
   H2O + N-Succinyl-LL-2,6-diaminoheptanedioate -> LL-2,6-Diaminoheptanedioate + Succinate  (cytosol)
   Genes: 868207.3.2814.peg